One subsystem of EMBL GEMs Kingella oralis ATCC 51147, a genome-scale metabolic model of Kingella oralis ATCC 51147: 9 reactions and 6 genes.
The model file names no subsystems; reactions are grouped by the subsystem or pathway that their identifiers have in BiGG, VMH, KEGG or MetaCyc, so a group may be only a fragment of its pathway.

reaction | equation | compartment | EC | gene rule | PMID
Formate-tetrahydrofolate ligase | ATP + Formate + 5,6,7,8-Tetrahydrofolate → 10-Formyltetrahydrofolate + ADP + Phosphate | cytosol | 6.3.4.3 | H3L93_RS09845 | -
Methenyltetrahydrofolate cyclohydrolase | H2O + 5,10-Methenyltetrahydrofolate ⇌ 10-Formyltetrahydrofolate + H+ | cytosol | 3.5.4.9 | folD | -
Glycolaldehyde dehydrogenase | Glycolaldehyde + H2O + NAD+ → Glycolate + 2 H+ + NADH | cytosol | 1.2.1.21 | - | -
2-amino-4-hydroxy-6-hydroxymethyldihydropteridine diphosphokinase | ATP + 2 Amino 4 hydroxy 6 hydroxymethyl 7 8 dihydropteridine → AMP + H+ + 2 Amino 4 hydroxy 6 hydroxymethyl 7 8 dihydropteridine diphosphate | cytosol | - | - | -
Dihydropteroate synthase | 4-Aminobenzoate + 2 Amino 4 hydroxy 6 hydroxymethyl 7 8 dihydropteridine diphosphate → Dihydropteroate + Diphosphate | cytosol | 2.5.1.15 | folP | -
Methylenetetrahydrofolate dehydrogenase (NADP) | 5,10-Methylenetetrahydrofolate + NADP+ ⇌ 5,10-Methenyltetrahydrofolate + NADPH | cytosol | 1.5.1.5 | folD | -
Tetrahydrofolate aminomethyltransferase | H2O + 5,10-Methenyltetrahydrofolate → 5-Formyltetrahydrofolate + H+ | cytosol | 2.1.2.10 | glyA | -
5 formethyltetrahydrofolate cyclo ligase | 5-Formyltetrahydrofolate + ATP → ADP + 5,10-Methenyltetrahydrofolate + Phosphate | cytosol | 6.3.3.2 | H3L93_RS05070 | -
5 10 methylenetetrahydrofolatereductase  NADPH | 2 H+ + 5,10-Methylenetetrahydrofolate + NADPH → 5-Methyltetrahydrofolate + NADP+ | cytosol | 1.5.1.20 | WP_003793683.1 | -

Subsystem: Folate Metabolism